One subsystem of AGORA 1.03 Bacteroides fragilis YCH46, a genome-scale metabolic model of Bacteroides fragilis YCH46: 17 reactions and 16 genes.

1. Deoxyribokinase, EC 2.7.1.15
   ATP + 2-deoxy-D-ribose -> 2-deoxy-D-ribose 5-phosphate(2-) + ADP + H+  (cytosol)
   Genes: 6666666.58861.peg.4519

2. 2-Deoxy-D-ribose-5-phosphate acetaldehyde-lyase
   2-deoxy-D-ribose 5-phosphate(2-) <-> acetaldehyde + Glyceraldehyde 3-phosphate  (cytosol)
   Genes: 6666666.58861.peg.143

3. Transaldolase, EC 2.2.1.2
   Glyceraldehyde 3-phosphate + Sedoheptulose 7-phosphate <-> D-Erythrose 4-phosphate + D-Fructose 6-phosphate  (cytosol)
   Genes: 6666666.58861.peg.3345

4. Sedoheptulose 1,7-bisphosphate D-glyceraldehyde-3-phosphate-lyase, EC 4.1.2, 4.1.2.13
   Sedoheptulose 1,7-bisphosphate <-> Dihydroxyacetone phosphate + D-Erythrose 4-phosphate  (cytosol)
   Genes: 6666666.58861.peg.3405 or 6666666.58861.peg.3353

5. Transketolase, EC 2.2.1.1
   D-Erythrose 4-phosphate + D-xylulose 5-phosphate(2-) <-> D-Fructose 6-phosphate + Glyceraldehyde 3-phosphate  (cytosol)
   Genes: 295405.11.peg.1602

6. Transketolase, EC 2.2.1.1
   alpha-D-Ribose 5-phosphate + D-xylulose 5-phosphate(2-) <-> Glyceraldehyde 3-phosphate + Sedoheptulose 7-phosphate  (cytosol)
   Genes: 295405.11.peg.1602

7. ATPSedoheptulose 7-phosphate 1-phosphotransferase, EC 2.7.1, 2.7.1.11
   ATP + Sedoheptulose 7-phosphate -> ADP + H+ + Sedoheptulose 1,7-bisphosphate  (cytosol)
   Genes: 6666666.58861.peg.3871 or 6666666.58861.peg.274

8. 2-dehydro-3-deoxy-phosphogluconate aldolase, EC 4.1.2.14, 4.1.2.55
   2-Dehydro-3-deoxy-D-gluconate 6-phosphate -> Glyceraldehyde 3-phosphate + pyruvate  (cytosol)

9. beta-D-Glucose-6-phosphateNADP+ 1-oxoreductase, EC 1.1.1.363, 1.1.1.49
   beta-D-glucose 6-phosphate + NADP+ <-> 6-phospho-D-glucono-1,5-lactone + H+ + NADPH  (cytosol)
   Genes: 6666666.58861.peg.1921

10. 6-Phosphogluconolactonase, EC 3.1.1.31
   6-phospho-D-glucono-1,5-lactone + H2O -> 6-Phospho-D-gluconate + H+  (cytosol)
   Genes: 6666666.58861.peg.1922

11. Phosphogluconate Dehydrogenase, EC 1.1.1.351, 1.1.1.44
   6-Phospho-D-gluconate + NADP+ -> CO2 + NADPH + D-ribulose 5-phosphate(2-)  (cytosol)
   Genes: 6666666.58861.peg.1920

12. Ribulose 5-Phosphate 3-Epimerase, EC 5.1.3.1
   D-ribulose 5-phosphate(2-) <-> D-xylulose 5-phosphate(2-)  (cytosol)
   Genes: 6666666.58861.peg.4035

13. Ribose-5-Phosphate Isomerase, EC 5.3.1.6
   alpha-D-Ribose 5-phosphate <-> D-ribulose 5-phosphate(2-)  (cytosol)
   Genes: 295405.11.peg.1601 or 6666666.58861.peg.3797

14. glucose 6-phosphate dehydrogenase
   D-Glucose 6-phosphate + NADP+ -> 6-phospho-D-glucono-1,5-lactone + H+ + NADPH  (cytosol)
   Genes: 6666666.58861.peg.1921

15. Ribokinase, EC 2.7.1.15
   ATP + D-ribose -> ADP + H+ + alpha-D-Ribose 5-phosphate  (cytosol)
   Genes: 6666666.58861.peg.4519

16. Phosphoribosylpyrophosphate Synthetase, EC 2.7.6.1
   ATP + alpha-D-Ribose 5-phosphate <-> AMP + H+ + 5-Phospho-alpha-D-ribose 1-diphosphate  (cytosol)
   Genes: 6666666.58861.peg.2302

17. Xylulokinase, EC 2.7.1.17
   ATP + D-xylulose -> ADP + H+ + D-xylulose 5-phosphate(2-)  (cytosol)
   Genes: 6666666.58861.peg.2331

Genes: 6666666.58861.peg.4519, 6666666.58861.peg.143, 6666666.58861.peg.3405, 6666666.58861.peg.3353, 6666666.58861.peg.1921, 6666666.58861.peg.1920, 6666666.58861.peg.3871, 6666666.58861.peg.274, 6666666.58861.peg.1922, 6666666.58861.peg.2302, 6666666.58861.peg.4035, 295405.11.peg.1601, 6666666.58861.peg.3797, 6666666.58861.peg.3345, 295405.11.peg.1602, 6666666.58861.peg.2331

Subsystem: Pentose phosphate pathway